Unassigned in an organism or community that the file does not name
Subsystem of Model Exported from COBRA Toolbox (turnbaughlab/2022_Elenta_metabolicReconstructions), a genome-scale metabolic model of an organism or community that the file does not name. It holds 5 reactions and 8 genes.

1. Propanoate:CoA ligase (AMP-forming) irreversible
   ATP + proton + propionate => Propinol adenylate + Diphosphate  (cytoplasm)
   Genes: Eggerthella_lenta_ATCC25559.CDS.2754 or Eggerthella_lenta_ATCC25559.CDS.2754_CDS or Eggerthella_lenta_ATCC25559.CDS.96 or Eggerthella_lenta_ATCC25559.CDS.96_CDS

2. Propinol Adenylate:Coa Ligase (AMP-Forming) Ec:6.2.1.17 Ec:6.2.1.1
   Propinol adenylate + Coenzyme A <=> AMP + proton + Propanoyl-CoA  (cytoplasm)
   Genes: Eggerthella_lenta_ATCC25559.CDS.2754 or Eggerthella_lenta_ATCC25559.CDS.96 or Eggerthella_lenta_ATCC25559.CDS.2754_CDS or Eggerthella_lenta_ATCC25559.CDS.96_CDS

3. ATP:(R)-Glycerate 3-Phosphotransferase Ec:2.7.1.31
   ATP + D-glycerate => 3-Phospho-D-glycerate + ADP + proton  (cytoplasm)
   Genes: Eggerthella_lenta_ATCC25559.CDS.1228_CDS or Eggerthella_lenta_ATCC25559.CDS.1228

4. Isocitrate:NADP+ Oxidoreductase (Decarboxylating) Ec:1.1.1.42
   Isocitrate + Nicotinamide adenine dinucleotide phosphate <=> oxalatosuccinate(3-) + proton + Nicotinamide adenine dinucleotide phosphate - reduced  (cytoplasm)
   Genes: Eggerthella_lenta_ATCC25559.CDS.510 or Eggerthella_lenta_ATCC25559.CDS.510_CDS

5. Oxalosuccinate:NADP+ Oxidoreductase (Decarboxylating) Ec:1.1.1.42
   oxalatosuccinate(3-) + proton => 2-Oxoglutarate + carbon dioxide  (cytoplasm)
   Genes: Eggerthella_lenta_ATCC25559.CDS.510 or Eggerthella_lenta_ATCC25559.CDS.510_CDS

Genes: Eggerthella_lenta_ATCC25559.CDS.510, Eggerthella_lenta_ATCC25559.CDS.510_CDS, Eggerthella_lenta_ATCC25559.CDS.2754, Eggerthella_lenta_ATCC25559.CDS.96, Eggerthella_lenta_ATCC25559.CDS.2754_CDS, Eggerthella_lenta_ATCC25559.CDS.96_CDS, Eggerthella_lenta_ATCC25559.CDS.1228_CDS, Eggerthella_lenta_ATCC25559.CDS.1228